AGORA2 Enterococcus faecalis SF370: Cell wall biosynthesis
Organism: Enterococcus faecalis SF370
64 reactions and 29 genes.

reaction | equation | compartment | EC | gene rule | PMID
CDPGLYCGPT: CDP-glycerol polyglycerophosphate glycerophosphotransferase | N-Acetyl-beta-D-mannosaminyl-1,4-N-acetyl-D- glucosaminyldiphosphoundecaprenol + 45 CDPglycerol <-> 45 CMP + 45 proton + Prenol-45n teichoic acid | cytosol | - | UM3_RS10110 and UM3_RS16215 | -
ALAPGPL: D-alanine-polyphosphoribitol ligase | 45 D-alanine + 45 ATP + Prenol-45n teichoic acid -> 45 AMP + 45 Water + 45 Diphosphate + Prenol-45n teichoic acid-alanine substituted | cytosol | - | UM3_RS17400 and UM3_RS17405 and UM3_RS17395 and UM3_RS17410 | -
TECAAE: Teichoic acid D-alanine substituted export | Peptidoglycan polymer (n-1 subunits) + Prenol-45n teichoic acid-alanine substituted <-> glycerol teichoic acid (n=45), linked, D-ala substituted + Undecaprenyl phosphate | cytosol | - | (UM3_RS16180 or UM3_RS14985) and (UM3_RS16175 or UM3_RS14990) | -
ACGAMT: UDP-N-acetylglucosamine:undecaprenylphosphate N-acetylglucosamine -1-phosphate transferase | UDP-N-acetyl-alpha-D-glucosamine(2-) + Undecaprenyl phosphate -> UMP + Undecaprenyl diphospho N-acetyl-glucosamine | cytosol | 2.7.8.33 | UM3_RS15055 | -
TECA4S: Minor teichoic acid synthesis (n=30) | Water + 30 UDP-N-acetyl-D-galactosamine(2-) + 30 UDPglucose <-> minor teichoic acid (acetylgalactosamine glucose phosphate, n=30) + 30 UDP + 30 UMP | cytosol | - | - | -
PAPPT2: phospho-N-acetylmuramoyl-pentapeptide-transferase (gamma-glutamate) | UDP-N-acetylmuramoyl-L-alanyl-gamma-D-glutamyl-L-lysyl-D-alanyl-D-alanine + Undecaprenyl phosphate -> Undecaprenyl-diphospho-N-acetylmuramoyl-L-alanyl-gamma-D-glutamyl-L-lysyl-D-alanyl-D-alanine + UMP | cytosol | 2.7.8.13 | UM3_RS09140 | -
UAGPT2: UDP-N-acetylglucosamine-N-acetylmuramyl-(pentapeptide)pyrophosphoryl-undecaprenol N-acetylglucosamine transferase | Undecaprenyl-diphospho-N-acetylmuramoyl-L-alanyl-gamma-D-glutamyl-L-lysyl-D-alanyl-D-alanine + UDP-N-acetyl-alpha-D-glucosamine(2-) -> proton + Undecaprenyl-diphospho-N-acetylmuramoyl-(N-acetylglucosamine)-L-alanyl-gamma-D-glutamyl-L-lysyl-D-alanyl-D-alanine + UDP | cytosol | 2.4.1.227 | UM3_RS09150 | -
GLNSP2: glutamine synthetase (uaaGgla) | ATP + Ammonium + Undecaprenyl-diphospho-N-acetylmuramoyl-(N-acetylglucosamine)-L-alanyl-gamma-D-glutamyl-L-lysyl-D-alanyl-D-alanine -> ADP + proton + hydrogenphosphate + Undecaprenyl-diphospho-N-acetylmuramoyl-(N-acetylglucosamine)-L-alanyl-D-isoglutaminyl-L-lysyl-D-alanyl-D-alanine | cytosol | 6.3.1.2 | UM3_RS14870 | -
PAPPT3: phospho-N-acetylmuramoyl-pentapeptide-transferase (meso-2,6-diaminopimelate) | Undecaprenyl phosphate + UDP-N-acetylmuramoyl-L-alanyl-D-glutamyl-meso-2,6-diaminopimeloyl-D-alanyl-D-alanine -> Undecaprenyl-diphospho-N-acetylmuramoyl-L-alanyl-D-glutamyl-meso-2,6-diaminopimeloyl-D-alanyl-D-alanine + UMP | cytosol | 2.7.8.13 | UM3_RS09140 | -
UAGPT3: UDP-N-acetylglucosamine-N-acetylmuramyl-(pentapeptide)pyrophosphoryl-undecaprenol N-acetylglucosamine transferase | UDP-N-acetyl-alpha-D-glucosamine(2-) + Undecaprenyl-diphospho-N-acetylmuramoyl-L-alanyl-D-glutamyl-meso-2,6-diaminopimeloyl-D-alanyl-D-alanine -> proton + Undecaprenyl-diphospho-N-acetylmuramoyl-(N-acetylglucosamine)-L-ala-D-glu-meso-2,6-diaminopimeloyl-D-ala-D-ala + UDP | cytosol | 2.4.1.227 | UM3_RS09150 | -
GLNSP3: glutamine synthetase (uaagmda) | ATP + Ammonium + Undecaprenyl-diphospho-N-acetylmuramoyl-(N-acetylglucosamine)-L-ala-D-glu-meso-2,6-diaminopimeloyl-D-ala-D-ala -> ADP + proton + hydrogenphosphate + Undecaprenyl-diphospho-N-acetylmuramoyl-(N-acetylglucosamine)-L-alanyl-D-glutaminyl-meso-2,6-diaminopimeloyl-D-alanyl-D-alanine | cytosol | 6.3.1.2 | UM3_RS14870 | -
PEPGLY: Peptidoglycan subunit synthesis | Peptidoglycan polymer (n-1 subunits) + proton + Undecaprenyl-diphospho-N-acetylmuramoyl-(N-acetylglucosamine)-L-ala-D-glu-meso-2,6-diaminopimeloyl-D-ala-D-ala -> Peptidoglycan polymer (n subunits) + Carbon dioxide + Undecaprenyl diphosphate | cytosol | - | UM3_RS07675 or UM3_RS09990 or UM3_RS12860 | -
UDCPDP: undecaprenyl-diphosphatase | Water + Undecaprenyl diphosphate -> proton + hydrogenphosphate + Undecaprenyl phosphate | cytosol | 3.6.1.27 | UM3_RS15955 | -
TECAGE: Teichoic acid glucose substituted export | Peptidoglycan polymer (n-1 subunits) + Prenol-45n teichoic acid-glucose substituted <-> glycerol teichoic acid (n=45), linked, glucose substituted + Undecaprenyl phosphate | cytosol | - | (UM3_RS14990 or UM3_RS16175) and (UM3_RS14985 or UM3_RS16180) | -
TECAUE: Teichoic acid unsubstituted export | Peptidoglycan polymer (n-1 subunits) + Prenol-45n teichoic acid <-> glycerol teichoic acid (n=45), linked, unsubstituted + Undecaprenyl phosphate | cytosol | - | (UM3_RS14990 or UM3_RS16175) and (UM3_RS16180 or UM3_RS14985) | -
PGPGT: Polyglycerol-phosphate alpha-glucosyltransferase | Prenol-45n teichoic acid + 45 UDPglucose <-> 45 proton + Prenol-45n teichoic acid-glucose substituted + 45 UDP | cytosol | - | - | -
ETHAAL: Ethanolamine ammonia-lyase | Ethanolamine -> Acetaldehyde + Ammonium | cytosol | 4.3.1.7 | UM3_RS12335 or UM3_RS12330 | -
G1PACT: glucosamine-1-phosphate N-acetyltransferase | Acetyl-CoA + D-Glucosamine 1-phosphate -> N-Acetyl-D-glucosamine 1-phosphate + Coenzyme A + proton | cytosol | 2.3.1.157 | 1158655.3.99_5_4.peg | -
GLNSP1: glutamine synthetase (uaaAgld) | ATP + Ammonium + Undecaprenyl-diphospho-N-acetylmuramoyl-(N-acetylglucosamine)-L-alanyl-D-glutamyl-L-lysyl-D-alanyl-D-alanine -> ADP + proton + hydrogenphosphate + Undecaprenyl-diphospho-N-acetylmuramoyl-(N-acetylglucosamine)-L-alanyl-D-glutaminyl-L-lysyl-D-alanyl-D-alanine | cytosol | 6.3.1.2 | UM3_RS14870 | -
HDG3PACT: Hexadecanoyl(palmitoyl)-glycerol-3-phosphate O-acyltransferase | Glycerol 3-phosphate + fa6coa,Iso-C16:0 CoA Isohexadecanoyl-CoA <-> 1-hexadecanoyl-sn-glycerol 3-phosphate + Coenzyme A | cytosol | - | UM3_RS12390 and UM3_RS18775 | -
IHDUDPMG: isoheptadecanoyl-UDP-glucosyltransferase (monoglucosyl) | 1,2-Diisoheptadecanoyl-sn-glycerol + UDPglucose <-> proton + Monoglucosyl-1,2 diisoheptadecanoylglycerol + UDP | cytosol | - | - | -
IHDUDPG: isoheptadecanoyl-UDP-glucosyltransferase (diglucosyl) | Monoglucosyl-1,2 diisoheptadecanoylglycerol + UDPglucose <-> Diglucosyl-1,2 diisoheptadecanoylglycerol + proton + UDP | cytosol | - | - | -
TECA1SI17: isoheptadecanoyl-lipoteichoic acid synthesis (n=24), linked, unsubstituted | 24 CDPglycerol + Diglucosyl-1,2 diisoheptadecanoylglycerol <-> 24 CMP + 24 proton + Isoheptadecanoyllipoteichoic acid (n=24), linked, unsubstituted | cytosol | 2.7.8.12 | UM3_RS16215 | -
TECA2SI17: Isoheptadecanoyl-lipoteichoic acid synthesis n=24 linked glucose substituted | Isoheptadecanoyllipoteichoic acid (n=24), linked, unsubstituted + 24 UDPglucose <-> 24 proton + Isoheptadecanoyllipoteichoic acid (n=24), linked, glucose substituted + 24 UDP | cytosol | - | - | -
TECA3SI17: Isoheptadecanoyl-lipoteichoic acid synthesis n=24 unlinked D-alanine substituted | 24 D-alanine + 24 ATP + Isoheptadecanoyllipoteichoic acid (n=24), linked, unsubstituted -> 24 AMP + 24 Water + Isoheptadecanoyllipoteichoic acid (n=24), linked, D-alanine substituted + 24 Diphosphate | cytosol | - | UM3_RS17395 | -
TECA5SI17: isoheptadecanoyl-lipoteichoic acid synthesis (n=24), linked, N-acetylglucosamine substituted | Isoheptadecanoyllipoteichoic acid (n=24), linked, unsubstituted + 24 UDP-N-acetyl-alpha-D-glucosamine(2-) <-> 24 proton + Isoheptadecanoyllipoteichoic acid (n=24), linked, N-acetyl-D-glucosamine + 24 UDP | cytosol | 2.7.8.- | UM3_RS15055 | -
PGAMT: phosphoglucosamine mutase | D-Glucosamine 1-phosphate <-> D-Glucosamine 6-phosphate | cytosol | 5.4.2.10 | 1158655.3.2102_3.peg | -
SGAT: Stearoyl-glycerol-3-phosphate O-acyltransferase | Glycerol 3-phosphate + Stearoyl-CoA (n-C18:0CoA) -> 1-octadecanoyl-sn-glycerol 3-phosphate + Coenzyme A | cytosol | - | UM3_RS12390 and UM3_RS18775 | -
SUDPMGT: Stearoyl-UDP-glucosyltransferase monoglucosyl | 1,2-Diacyl-sn-glycerol (dioctadecanoyl, n-C18:0) + UDPglucose -> proton + Monoglucosyl-1,2 distearoylglycerol + UDP | cytosol | - | - | -
SUDPDGT: Stearoyl-UDP-glucosyltransferase diglucosyl | Monoglucosyl-1,2 distearoylglycerol + UDPglucose -> Diglucosyl-1,2 distearoylglycerol + proton + UDP | cytosol | - | - | -
TECA1S180: stearoyl-lipoteichoic acid synthesis (n=24), linked, unsubstituted | 24 CDPglycerol + Diglucosyl-1,2 distearoylglycerol <-> 24 CMP + 24 proton + Stearoyllipoteichoic acid (n=24), linked, unsubstituted | cytosol | 2.7.8.12 | UM3_RS16215 | -
TECA2S180: Stearoyl-lipoteichoic acsd synthesis n=24 linked glucose substituted | Stearoyllipoteichoic acid (n=24), linked, unsubstituted + 24 UDPglucose <-> 24 proton + Stearoyllipoteichoic acid (n=24), linked, glucose substituted + 24 UDP | cytosol | - | - | -
TECA3S180: Stearoyl-lipoteichoic acid synthesis n=24 unlinked D-alanine substituted | 24 D-alanine + 24 ATP + Stearoyllipoteichoic acid (n=24), linked, unsubstituted -> 24 AMP + 24 Water + 24 Diphosphate + Stearoyllipoteichoic acid (n=24), linked, D-alanine substituted | cytosol | - | UM3_RS17395 | -
TECA5S180: stearoyl-lipoteichoic acid synthesis (n=24), linked, N-acetylglucosamine substituted | Stearoyllipoteichoic acid (n=24), linked, unsubstituted + 24 UDP-N-acetyl-alpha-D-glucosamine(2-) <-> 24 proton + Stearoyllipoteichoic acid (n=24), linked, N-acetyl-D-glucosamine + 24 UDP | cytosol | 2.7.8.- | UM3_RS15055 | -
TDG3PACT: Tetradecanoyl-CoA(myristoyl)-glycerol-3-phosphate O-acyltransferase | Glycerol 3-phosphate + Tetradecanoyl-CoA (n-C14:0CoA) <-> 1-tetradecanoyl-sn-glycerol 3-phosphate + Coenzyme A | cytosol | - | UM3_RS12390 and UM3_RS18775 | -
TDPDRE: DTDP-4-Dehydrorhamnose 3, 5-Epimerase | dTDP-4-dehydro-6-deoxy-alpha-D-glucose(2-) -> dTDP-4-dehydro-6-deoxy-L-mannose(2-) | cytosol | 5.1.3.13 | UM3_RS15030 | -
TECA1S140: myristoyl-lipoteichoic acid synthesis (n=24), linked, unsubstituted | 24 CDPglycerol + Diglucosyl-1,2 dimyristoylglycerol <-> 24 CMP + 24 proton + Myristoyllipoteichoic acid (n=24), linked, unsubstituted | cytosol | 2.7.8.12 | UM3_RS16215 | -
TECA3S140: Myristoyl-lipoteichoic acid synthesis n=24 unlinked D-alanine substituted | 24 D-alanine + 24 ATP + Myristoyllipoteichoic acid (n=24), linked, unsubstituted -> 24 AMP + 24 Water + Myristoyllipoteichoic acid (n=24), linked, D-alanine substituted + 24 Diphosphate | cytosol | - | UM3_RS17395 | -
TECA5S140: myristoyl-lipoteichoic acid synthesis (n=24), linked, N-acetylglucosamine substituted | Myristoyllipoteichoic acid (n=24), linked, unsubstituted + 24 UDP-N-acetyl-alpha-D-glucosamine(2-) <-> 24 proton + Myristoyllipoteichoic acid (n=24), linked, N-acetyl-D-glucosamine + 24 UDP | cytosol | 2.7.8.- | UM3_RS15055 | -
TECA1S160: palmitoyl-lipoteichoic acid synthesis (n=24), linked, unsubstituted | 24 CDPglycerol + Diglucosyl-1,2 dipalmitoylglycerol <-> 24 CMP + 24 proton + Palmitoyllipoteichoic acid (n=24), linked, unsubstituted | cytosol | 2.7.8.12 | UM3_RS16215 | -
TECA3S160: Palmitoyl-lipoteichoic acid synthesis n=24 unlinked D-alanine substituted | 24 D-alanine + 24 ATP + Palmitoyllipoteichoic acid (n=24), linked, unsubstituted -> 24 AMP + 24 Water + Palmitoyllipoteichoic acid (n=24), linked, D-alanine substituted + 24 Diphosphate | cytosol | - | UM3_RS17395 | -
TECA5S160: palmitoyl-lipoteichoic acid synthesis (n=24), linked, N-acetylglucosamine substituted | Palmitoyllipoteichoic acid (n=24), linked, unsubstituted + 24 UDP-N-acetyl-alpha-D-glucosamine(2-) <-> 24 proton + Palmitoyllipoteichoic acid (n=24), linked, N-acetyl-D-glucosamine + 24 UDP | cytosol | 2.7.8.- | UM3_RS15055 | -
TECA1SAI15: anteisopentadecanoyl-lipoteichoic acid synthesis (n=24), linked, unsubstituted | 24 CDPglycerol + Diglucosyl-1,2 dianteisopentadecanoylglycerol <-> Anteisopentadecanoyllipoteichoic acid (n=24), linked, unsubstituted + 24 CMP + 24 proton | cytosol | 2.7.8.12 | UM3_RS16215 | -
TECA3SAI15: Anteisopentadecanoyl-lipoteichoic acid synthesis n=24 unlinked D-alanine substituted | Anteisopentadecanoyllipoteichoic acid (n=24), linked, unsubstituted + 24 D-alanine + 24 ATP -> Anteisopentadecanoyllipoteichoic acid (n=24), linked, D-alanine substituted + 24 AMP + 24 Water + 24 Diphosphate | cytosol | - | UM3_RS17395 | -
TECA5SAI15: anteisopentadecanoyl-lipoteichoic acid synthesis (n=24), linked, N-acetylglucosamine substituted | Anteisopentadecanoyllipoteichoic acid (n=24), linked, unsubstituted + 24 UDP-N-acetyl-alpha-D-glucosamine(2-) <-> Anteisopentadecanoyllipoteichoic acid (n=24), linked, N-acetyl-D-glucosamine + 24 proton + 24 UDP | cytosol | 2.7.8.- | UM3_RS15055 | -
TECA1SAI17: anteisoheptadecanoyl-lipoteichoic acid synthesis (n=24), linked, unsubstituted | 24 CDPglycerol + Diglucosyl-1,2 dianteisoheptadecanoylglycerol <-> Anteisoheptadecanoyllipoteichoic acid (n=24), linked, unsubstituted + 24 CMP + 24 proton | cytosol | 2.7.8.12 | UM3_RS16215 | -
TECA2SAI17: Anteisoheptadecanoyl-lipoteichoic acid synthesis n=24 linked glucose substituted | Anteisoheptadecanoyllipoteichoic acid (n=24), linked, unsubstituted + 24 UDPglucose <-> Anteisoheptadecanoyllipoteichoic acid (n=24), linked, glucose substituted + 24 proton + 24 UDP | cytosol | - | - | -
TECA3SAI17: Anteisoheptadecanoyl-lipoteichoic acid synthesis n=24 unlinked D-alanine substituted | Anteisoheptadecanoyllipoteichoic acid (n=24), linked, unsubstituted + 24 D-alanine + 24 ATP -> Anteisoheptadecanoyllipoteichoic acid (n=24), linked, D-alanine substituted + 24 AMP + 24 Water + 24 Diphosphate | cytosol | - | UM3_RS17395 | -
TECA5SAI17: anteisoheptadecanoyl-lipoteichoic acid synthesis (n=24), linked, N-acetylglucosamine substituted | Anteisoheptadecanoyllipoteichoic acid (n=24), linked, unsubstituted + 24 UDP-N-acetyl-alpha-D-glucosamine(2-) <-> Anteisoheptadecanoyllipoteichoic acid (n=24), linked, N-acetyl-D-glucosamine + 24 proton + 24 UDP | cytosol | 2.7.8.- | UM3_RS15055 | -
TECA1SI14: isotetradecanoyl-lipoteichoic acid synthesis (n=24), linked, unsubstituted | 24 CDPglycerol + Diglucosyl-1,2 diisotetradecanoylglycerol <-> 24 CMP + 24 proton + Isotetradecanoyllipoteichoic acid (n=24), linked, unsubstituted | cytosol | 2.7.8.12 | UM3_RS16215 | -
TECA3SI14: Isotetradecanoyl-lipoteichoic acid synthesis n=24 unlinked D-alanine substituted | 24 D-alanine + 24 ATP + Isotetradecanoyllipoteichoic acid (n=24), linked, unsubstituted -> 24 AMP + 24 Water + Isotetradecanoyllipoteichoic acid (n=24), linked, D-alanine substituted + 24 Diphosphate | cytosol | - | UM3_RS17395 | -
TECA5SI14: isotetradecanoyl-lipoteichoic acid synthesis (n=24), linked, N-acetylglucosamine substituted | Isotetradecanoyllipoteichoic acid (n=24), linked, unsubstituted + 24 UDP-N-acetyl-alpha-D-glucosamine(2-) <-> 24 proton + Isotetradecanoyllipoteichoic acid (n=24), linked, N-acetyl-D-glucosamine + 24 UDP | cytosol | 2.7.8.- | UM3_RS15055 | -
TECA1SI15: isopentadecanoyl-lipoteichoic acid synthesis (n=24), linked, unsubstituted | 24 CDPglycerol + Diglucosyl-1,2 diisopentadecanoylglycerol <-> 24 CMP + 24 proton + Isopentadecanoyllipoteichoic acid (n=24), linked, unsubstituted | cytosol | 2.7.8.12 | UM3_RS16215 | -
TECA3SI15: Isopentadecanoyl-lipoteichoic acid synthesis n=24 unlinked D-alanine substituted | 24 D-alanine + 24 ATP + Isopentadecanoyllipoteichoic acid (n=24), linked, unsubstituted -> 24 AMP + 24 Water + Isopentadecanoyllipoteichoic acid (n=24), linked, D-alanine substituted + 24 Diphosphate | cytosol | - | UM3_RS17395 | -
TECA5SI15: isopentadecanoyl-lipoteichoic acid synthesis (n=24), linked, N-acetylglucosamine substituted | Isopentadecanoyllipoteichoic acid (n=24), linked, unsubstituted + 24 UDP-N-acetyl-alpha-D-glucosamine(2-) <-> 24 proton + Isopentadecanoyllipoteichoic acid (n=24), linked, N-acetyl-D-glucosamine + 24 UDP | cytosol | 2.7.8.- | UM3_RS15055 | -
TECA1SI16: isohexadecanoyl-lipoteichoic acid synthesis (n=24), linked, unsubstituted | 24 CDPglycerol + Diglucosyl-1,2 diisohexadecanoylglycerol <-> 24 CMP + 24 proton + Isohexadecanoyllipoteichoic acid (n=24), linked, unsubstituted | cytosol | 2.7.8.12 | UM3_RS16215 | -
TECA3SI16: Isohexadecanoyl-lipoteichoic acid synthesis n=24 unlinked D-alanine substituted | 24 D-alanine + 24 ATP + Isohexadecanoyllipoteichoic acid (n=24), linked, unsubstituted -> 24 AMP + 24 Water + Isohexadecanoyllipoteichoic acid (n=24), linked, D-alanine substituted + 24 Diphosphate | cytosol | - | UM3_RS17395 | -
TECA5SI16: isohexadecanoyl-lipoteichoic acid synthesis (n=24), linked, N-acetylglucosamine substituted | Isohexadecanoyllipoteichoic acid (n=24), linked, unsubstituted + 24 UDP-N-acetyl-alpha-D-glucosamine(2-) <-> 24 proton + Isohexadecanoyllipoteichoic acid (n=24), linked, N-acetyl-D-glucosamine + 24 UDP | cytosol | 2.7.8.- | UM3_RS15055 | -
UAPGR: UDP-N-acetylenolpyruvoylglucosamine reductase | proton + Nicotinamide adenine dinucleotide phosphate - reduced + UDP-N-acetyl-3-O-(1-carboxyvinyl)-D-glucosamine -> Nicotinamide adenine dinucleotide phosphate + UDP-N-acetylmuramate | cytosol | 1.1.1.158 | UM3_RS17340 | -
UAMAS: UDP-N-acetylmuramoyl-L-alanine synthetase | L-alanine + ATP + UDP-N-acetylmuramate -> ADP + proton + hydrogenphosphate + UDP-N-acetylmuramoyl-L-alanine | cytosol | 6.3.2.8 | UM3_RS13645 | -
UAMAGS: UDP-N-acetylmuramoyl-L-alanyl-D-glutamate synthetase | ATP + D-Glutamate + UDP-N-acetylmuramoyl-L-alanine -> ADP + proton + hydrogenphosphate + UDP-N-acetylmuramoyl-L-alanyl-D-glutamate | cytosol | 6.3.2.9 | UM3_RS09145 | -
UAAGDS: UDP-N-acetylmuramoyl-L-alanyl-D-glutamyl-meso-2,6-diaminopimelate synthetase | meso-2,6-Diaminoheptanedioate + ATP + UDP-N-acetylmuramoyl-L-alanyl-D-glutamate -> ADP + proton + hydrogenphosphate + UDP-N-acetylmuramoyl-L-alanyl-D-gamma-glutamyl-meso-2,6-diaminopimelate | cytosol | 6.3.2.13 | - | -
UGMDDS: UDP-N-acetylmuramoyl-L-alanyl-D-glutamyl-meso-2,6-diaminopimeloyl-D-alanyl-D-alanine synthetase | D-Alanyl-D-alanine + ATP + UDP-N-acetylmuramoyl-L-alanyl-D-gamma-glutamyl-meso-2,6-diaminopimelate -> ADP + proton + hydrogenphosphate + UDP-N-acetylmuramoyl-L-alanyl-D-glutamyl-meso-2,6-diaminopimeloyl-D-alanyl-D-alanine | cytosol | 6.3.2.15 | - | -
UDCPDPS: Undecaprenyl diphosphate synthase | Farnesyl diphosphate + 8 Isopentenyl diphosphate -> 8 Diphosphate + Undecaprenyl diphosphate | cytosol | 2.5.1.31 | UM3_RS16225 | -